Nitrogen cycle - Flavobacterium panici
KEGG pathway fpb01310
Organism: Flavobacterium panici (Prokaryotes > Bacteria > Bacteroidota > Flavobacterium)
Genes are placed on KEGG's reference pathway by orthology. The organism may not use every step.
Class: Pathway map

This map is essentially the same as map00910 Nitrogen metabolism, but an emphasis here is how chemical compounds are transformed as a biogeochemical cycle and how different microorganisms are involved in specific transformation processes represented by KEGG module M numbers. They include: nitrogen fixation of converting atmospheric nitrogen to ammonia by diazotrophs, such as Rhizobium and Klebsiella, nitrification or oxidation of ammonia to nitrite and nitrate by denitrifying bacteria, such as Nitrosospira, denitrification or reduction of nitrate ultimately to molecular nitrogen by denitrifying bacteria, such as Pseudomonas, dissimilatory nitrate reduction from nitrate to ammonia by many bacteria including Enterobacteria, and annamox or anaerobic ammonium oxidation for conversion of nitrite and ammonium ion directly to molecular nitrogen by certain Planctomycetota. In the nitrogen cycle, eukaryotes are involved only in the energy-consuming assimilatory nitrate reduction. More details of organism groups responsible for each transformation step can be viewed from Taxonomy mapping.

Assimilatory nitrate reduction, nitrate => ammonia (module M00531, partly present)
Step 1: Nitrate => Nitrite. Nitrite + H2O + 2 Oxidized ferredoxin <=> Nitrate + 2 Reduced ferredoxin (R00791, EC 1.7.7.2). Catalysed by ferredoxin-nitrate reductase: NLJ00_22605. Alternatively: Nitrite + Acceptor + H2O <=> Nitrate + Reduced acceptor (R00798, EC 1.7.99.-). Catalysed by assimilatory nitrate reductase catalytic subunit: NLJ00_22680.
Step 2: Nitrite => Ammonia. Ammonia + 3 NAD+ + 2 H2O <=> Nitrite + 3 NADH + 3 H+ (R00787, EC 1.7.1.15). Catalysed by nitrite reductase (NADH) large subunit: nirB (NLJ00_22530); nitrite reductase (NADH) small subunit: nirD (NLJ00_22535).

Further reactions
Nitrite => Nitric oxide. Nitric oxide + H2O + Ferricytochrome c <=> Nitrite + Ferrocytochrome c + H+ (R00783, EC 1.7.2.1). Catalysed by nitrite reductase (NO-forming): nirK (NLJ00_12985).
Nitrite => Nitric oxide. Nitric oxide + H2O + Oxidized azurin <=> Nitrite + Reduced azurin + H+ (R00785, EC 1.7.2.1). Catalysed by nitrite reductase (NO-forming): nirK.
